De Novo Triacylglycerol Biosynthesis TG(14:0/18:1(9Z)/22:4(7Z,10Z,13Z,16Z)) (SMP0016483, PW017358)

Organism: Homo sapiens
Category: Metabolite Pathway / Metabolic

Description:
A triglyceride (TG, triacylglycerol, TAG, or triacylglyceride) is an ester derived from glycerol and three fatty acids. Triglycerides are the main constituents of body fat in humans and other animals, as well as vegetable fat. They are also present in the blood to enable the bidirectional transference of adipose fat and blood glucose from the liver, and are a major component of human skin oils. (Wikipedia) De novo biosynthesis of triglycerides is also known as the phosphatidic acid pathway, and it is mainly associated with the liver and adipose tissue. All membrane-localized enzymes are coloured dark green in the image. First, dihydroxyacetone phosphate (or glycerone phosphate) from glycolysis is used by the cytosolic enzyme glycerol-3-phosphate dehydrogenase [NAD(+)] to synthesize sn-glycerol 3-phosphate. Second, the mitochondrial outer membrane enzyme glycerol-3-phosphate acyltransferase esterifies an acyl-group to the sn-1 position of sn-glycerol 3-phosphate to form 1-acyl-sn-glycerol 3-phosphate (lysophosphatidic acid or LPA). The next three steps are localized to the endoplasmic reticulum membrane. The enzyme 1-acyl-sn-glycerol-3-phosphate acyltransferase converts LPA into phosphatidic acid (1,2-diacyl-sn-glycerol 3-phosphate) by esterifying an acyl-group to the sn-2 position of the glycerol backbone. Next, magnesium-dependent phosphatidate phosphatase catalyzes the conversion of phosphatidic acid into diacylglycerol. Last, the enzyme diacylglycerol O-acyltransferase synthesizes triacylglycerol from diacylglycerol and a fatty acyl-CoA.

Reactions and transport:
1. NADH + Dihydroxyacetone phosphate + Hydrogen Ion => NAD + Glycerol 3-phosphate; catalyst: Glycerol-3-phosphate dehydrogenase [NAD(+)], cytoplasmic (GPD1)
2. Tetradecanoyl-CoA + Glycerol 3-phosphate => Coenzyme A + LPA(14:0/0:0); catalyst: Glycerol-3-phosphate acyltransferase 1, mitochondrial (GPAM)
3. Oleoyl-CoA + LPA(14:0/0:0) => Coenzyme A + PA(14:0/18:1(9Z)); catalyst: 1-acyl-sn-glycerol-3-phosphate acyltransferase alpha (AGPAT1)
4. Water + PA(14:0/18:1(9Z)) => DG(14:0/18:1(9Z)/0:0) + Phosphate; catalyst: Phosphatidate phosphatase LPIN1 (LPIN1)
5. DG(14:0/18:1(9Z)/0:0) + Adrenoyl-CoA => TG(14:0/18:1(9Z)/22:4(7Z,10Z,13Z,16Z)) + Coenzyme A; catalyst: Diacylglycerol O-acyltransferase 1 (DGAT1)

Linked pathways:
Glycolysis via Dihydroxyacetone phosphate

Proteins:
Glycerol-3-phosphate acyltransferase 1, mitochondrial (GPAM, Q9HCL2); Glycerol-3-phosphate dehydrogenase [NAD(+)], cytoplasmic (GPD1, P21695); 1-acyl-sn-glycerol-3-phosphate acyltransferase alpha (AGPAT1, Q99943); Diacylglycerol O-acyltransferase 1 (DGAT1, O75907); Phosphatidate phosphatase LPIN1 (LPIN1, Q14693)

Metabolites:
Adrenoyl-CoA; Coenzyme A; DG(14:0/18:1(9Z)/0:0); Dihydroxyacetone phosphate; Glycerol 3-phosphate; Hydrogen Ion; LPA(14:0/0:0); NAD; NADH; Oleoyl-CoA; PA(14:0/18:1(9Z)); Phosphate; TG(14:0/18:1(9Z)/22:4(7Z,10Z,13Z,16Z)); Tetradecanoyl-CoA; Water

References:
PMID 18238778, PMID 21873652, PMID 16214399, PMID 8944226, PMID 24549054, PMID 7772607, PMID 14702039, PMID 17974005